Phenylalanine metabolism in Staphylococcus aureus subsp. aureus ST398
Subsystem of 523796.83 (emmamglass/PATHGENN), a genome-scale metabolic model of Staphylococcus aureus subsp. aureus ST398. It holds 12 reactions and 19 genes.
The model file names no subsystems; reactions are grouped by the subsystem or pathway that their identifiers have in BiGG, VMH, KEGG or MetaCyc, so a group may be only a fragment of its pathway.
Identifiers like nen:NCHU2750_35540 are KEGG genes, often of other species, which seem to stand in for this genome's matching genes.

1. N-Benzoylglycine amidohydrolase, EC 3.5.1.32
   Hippurate + H2O <=> Glycine + Benzoate  (cytosol)
   Genes: nen:NCHU2750_35540 or lim:L103DPR2_01683 or aak:AA2016_6286 or ccup:BKK81_02780

2. 2,3-Dehydroadipyl-Coa Hydratase, EC 4.2.1.17
   (3S)-3-Hydroxyadipyl-CoA <=> 5-Carboxy-2-pentenoyl-CoA + H2O  (cytosol)
   Genes: dex:HWD60_13890

3. Acetaldehyde Dehydrogenase (Acetylating), EC 1.2.1.10
   NAD + CoA + Acetaldehyde <=> NADH + Acetyl-CoA + H+  (cytosol)
   Genes: sau:SA0143

4. Succinyl-CoA:acetyl-CoA C-acyltransferase, EC 2.3.1.-, 2.3.1.16, 2.3.1.174
   Acetyl-CoA + Succinyl-CoA <=> 3-Oxoadipyl-CoA + CoA  (cytosol)
   Genes: sug:SAPIG0241

5. 2-oxopent-4-enoate hydratase, EC 4.2.1.80
   Oxopent-4-enoate + H2O <=> 4-Hydroxy-2-oxovalerate  (cytosol)
   Genes: ebw:BWG_0239

6. 2-phenylacetamide amidohydrolase, EC 3.5.1.4
   2-Phenylacetamide + H2O + H+ <=> NH3 + PACT  (cytosol)
   Genes: lagg:B0E33_10030 or vei:Veis_0353

7. Phenylacetate-Coa Ligase, EC 6.2.1.30
   PACT + ATP + CoA => Phenylacetyl-CoA + PPi + AMP + 2 H+  (cytosol)
   Genes: dalk:DSCA_28400 or dwd:DSCW_47150

8. phenylacetyl-CoA:quinone oxidoreductase, EC 1.17.5.1
   2 Chinone + H2O + Phenylacetyl-CoA <=> Phenylglyoxylyl-CoA + 2 Quinol  (cytosol)
   Genes: azi:AzCIB_2846

9. phenylglyoxylyl-CoA hydrolase, EC 3.1.2.25
   H2O + Phenylglyoxylyl-CoA => Benzoylformate + CoA + H+  (cytosol)
   Genes: azi:AzCIB_2846

10. Caffeoyl-CoA O-methyltransferase, EC 2.1.1.104
   Caffeoyl-CoA + S-Adenosyl-L-methionine <=> Feruloyl-CoA + S-Adenosyl-homocysteine + H+  (cytosol)
   Genes: bce:BC4378

11. Phenylalanine Transaminase, EC 2.6.1.1, 2.6.1.5, 2.6.1.57
   Phenylpyruvate + L-Glutamate <=> L-Phenylalanine + 2-Oxoglutarate  (cytosol)
   Genes: sug:SAPIG0801 or tphg:FUT81_09625 or sud:ST398NM01_2728 or mdv:C5Q96_00430

12. D-Phenylalanine:2-oxoglutarate aminotransferase, EC 2.6.1.21
   D-Phenylalanine + 2-Oxoglutarate <=> Phenylpyruvate + D-Glutamate  (cytosol)
   Genes: sam:MW1693